KG12 (YunliEricHsieh/IMIC): Propanoate metabolism
Organism: an organism or community that the file does not name
4 reactions and 6 genes.
The model file names no subsystems; reactions are grouped by the subsystem or pathway that their identifiers have in BiGG, VMH, KEGG or MetaCyc, so a group may be only a fragment of its pathway.

- CoA + 2-Oxobutyrate <=> Formate + Propionyl-CoA in the cytosol. propanoyl-CoA:formate C-propanoyltransferase (EC 2.3.1.-, 2.3.1.54), encoded by gene-HLV32_RS05620.
- Phosphate + Propionyl-CoA <=> CoA + Propionyl phosphate in the cytosol. propanoyl-CoA:phosphate propanoyltransferase (EC 2.3.1.-, 2.3.1.8, 2.3.1.222), encoded by gene-HLV32_RS08815.
- NADPH + H+ + 2-Oxopropanal <=> NADP + Acetol in the cytosol. aldose reductase (methylglyoxal) (EC 1.1.1.-), encoded by gene-HLV32_RS05100.
- NADH + H+ + Propanal <=> NAD + Optal in the cytosol. Propane-1,3-diol:NAD+ 1-oxidoreductase (EC 1.1.1.202, 1.1.1.1), encoded by gene-HLV32_RS10430 and gene-HLV32_RS03365 and gene-HLV32_RS11080.

Genes: gene-HLV32_RS05620, gene-HLV32_RS08815, gene-HLV32_RS05100, gene-HLV32_RS10430, gene-HLV32_RS03365, gene-HLV32_RS11080